Beta-alanine metabolism in Shigella flexneri 2002017
Subsystem of AGORA2 Shigella flexneri 2002017, a genome-scale metabolic model of Shigella flexneri 2002017, version 2.01. It holds 3 reactions and 4 genes.

1. Aminobutyraldehyde Dehydrogenase, EC 1.2.1.-, 1.2.1.19, 1.2.1.3
   4-Aminobutanal + Water + Nicotinamide adenine dinucleotide => 4-Aminobutanoate + 2 proton + Nicotinamide adenine dinucleotide - reduced  (cytosol)
   Genes: g.2556.peg.1491 or g.2556.peg.3704 or g.2556.peg.1385

2. Aspartate 1-Decarboxylase, EC 4.1.1.11, 4.1.1.15
   L-aspartate + proton => beta-alanine + Carbon dioxide  (cytosol)
   Genes: 591020.3.143.peg

3. Beta-Aminopropion Aldehyde:NAD+ Oxidoreductase
   beta-Aminopropion aldehyde + Water + Nicotinamide adenine dinucleotide => beta-alanine + 2 proton + Nicotinamide adenine dinucleotide - reduced  (cytosol)
   Genes: g.2556.peg.1385